KBase model GCF_000010425.1: Cofactor and Prosthetic Group Biosynthesis
Organism: Bifidobacterium adolescentis ATCC 15703
4 reactions and 4 genes.
The model file names no subsystems; reactions are grouped by the subsystem or pathway that their identifiers have in BiGG, VMH, KEGG or MetaCyc, so a group may be only a fragment of its pathway.

- NADH + H+ + 2-C-methyl-D-erythritol2-4-cyclodiphosphate => H2O + NAD + 1-Hydroxy-2-methyl-2-butenyl 4-diphosphate in the cytosol. 2C-methyl-D-erythritol 2,4 cyclodiphosphate dehydratase, encoded by ispG [BAD_RS06125].
- ATP + L-Tyrosine + L-Cysteine + 1-deoxy-D-xylulose5-phosphate => H2O + CO2 + PPi + AMP + L-Alanine + 2 H+ + 4-Methyl-5--2-phosphoethyl-thiazole + 4-Hydroxy-benzylalcohol in the cytosol. thiazole phosphate synthesis, encoded by thiS [BAD_RS00480] and thiF [BAD_RS00475] and BAD_RS00470.
- H2O + NAD + AIR => NADH + 2 Formate + 4 H+ + 4-Amino-5-phosphomethyl-2-methylpyrimidine in the cytosol. 4-amino-2-methyl-5-phosphomethylpyrimidine synthetase, no gene assigned.
- S-Adenosyl-L-methionine + 2-Demethylmenaquinone 8 => S-Adenosyl-homocysteine + H+ + Menaquinone 8 in the cytosol. S-adenosylmethione:2-demethylmenaquinone methyltransferase, no gene assigned.

Genes: ispG, thiS, thiF, BAD_RS00470